Thiamine metabolism in Streptococcus agalactiae GB00012
Subsystem of AGORA2 Streptococcus agalactiae GB00012, a genome-scale metabolic model of Streptococcus agalactiae GB00012, version 2.01. It holds 10 reactions and 17 genes.

- Adenylyl-[ThiS protein] + S-sulfanylcysteine-[IscS protein] + NADPH <=> AMP + HS-[IscS protein] + NADP+ + Thiocarboxy-[ThiS protein] in the cytosol. tRNA uracil 4-sulfurtransferase, encoded by 1154893.3.1667_21.peg.
- ATP + L-cysteine + 1-deoxy-D-xylulose 5-phosphate + L-tyrosine => 4-Hydroxy-benzyl alcohol + 4-Methyl-5-(2-phosphoethyl)-thiazole + L-alanine + AMP + CO2 + H2O + H+ + Diphosphate in the cytosol. thiazole phosphate synthesis, encoded by unknown genes and (SAG0302_RS111940 or WP_000173341.1 or WP_000863499.1 or WP_000639602.1) and unknown genes. MetaNetX MNXR69971.
- 2-Methyl-4-amino-5-hydroxymethylpyrimidine diphosphate + 4-Methyl-5-(2-phosphoethyl)-thiazole + H+ => Diphosphate + Thiamin monophosphate in the cytosol. thiamine-phosphate diphosphorylase (EC 2.5.1.3), encoded by SAG0302_RS119575. MetaNetX MNXR55960.
- ATP + Thiamin monophosphate => ADP + Thiamine diphosphate in the cytosol. thiamine-phosphate kinase (EC 2.7.4.16), encoded by WP_000241520.1 or SAG0302_RS113015.
- 2-Methyl-4-amino-5-hydroxymethylpyrimidine diphosphate + 4-Methyl-5-[2-(phosphonooxy)ethyl]-1,3-thiazole-2-carboxylate + 2 H+ <=> CO2 + Diphosphate + Thiamin monophosphate in the cytosol. Thiamine-phosphate diphosphorylase, encoded by 1154893.3.347_5.peg.
- ATP + Thiamin => AMP + H+ + Thiamine diphosphate in the cytosol. Thiamin Pyrophosphokinase (Ec 2.7.6.2), encoded by SAG0302_RS115165. KEGG R00619; MetaNetX MNXR104886.
- H2O + Thiamin => 4-Amino-5-hydroxymethyl-2-methylpyrimidine + 4-Methyl-5-(2-hydroxyethyl)-thiazole + H+ in the cytosol. thiaminase (EC 3.5.99.2), encoded by SAG0302_RS0110770 or (SAG0302_RS119775 or WP_001263956.1). MetaNetX MNXR5106.
- 4-Amino-5-hydroxymethyl-2-methylpyrimidine + ATP => 4-Amino-2-methyl-5-phosphomethylpyrimidine + ADP + H+ in the cytosol. hydroxymethylpyrimidine kinase (ATP) (EC 2.7.1.49), encoded by SAG0302_RS119585. MetaNetX MNXR2985.
- 4-Amino-2-methyl-5-phosphomethylpyrimidine + ATP => 2-Methyl-4-amino-5-hydroxymethylpyrimidine diphosphate + ADP in the cytosol. phosphomethylpyrimidine kinase (EC 2.7.4.7), encoded by 1154893.3.345_18.peg. MetaNetX MNXR69768.
- 4-Methyl-5-(2-hydroxyethyl)-thiazole + ATP => 4-Methyl-5-(2-phosphoethyl)-thiazole + ADP + H+ in the cytosol. hydroxyethylthiazole kinase (EC 2.7.1.50), encoded by SAG0302_RS119580 or WP_000280417.1. MetaNetX MNXR2946.